Organism: Saccharomyces cerevisiae
Category: Metabolite Pathway / Metabolic

## Summary
The biosynthesis of cardiolipin (CL) begins in the endoplasmic reticulum. Glycerone phosphate interacts with an NADPH resulting in the release of NADP and glycerol 3-phosphate. Glycerol 3-phosphate reacts with glycerol-3-phosphate O-acyltransferase resulting in the release of 1-acyl-sn-glycerol 3-phosphate (lysophosphatidic acid or LysoPA). The resulting compound reacts with an acyl-CoA via lysophosphatidate acyltransferase, resulting in the release of a phosphatidic acid (PA or 1,2-diacyl-sn-glycerol 3-phosphate). Phosphatidic acid is transported to the mitochondrial outer membrane. Once in, it gets transported into the mitochondrial inner membrane. The phosphatidic acid reacts with cytidine triphosphate through a phosphatidate cytidyltransferase resulting in the release of a CDP-diacylglycerol (CDP-DG). The resulting compound reacts with a glycerol 3-phosphate through a CDP-diacylglycerol-glycerol-3-phosphate 3-phosphatidyltransferase resulting in the release of cytidine monophosphate and phosphatidylglycerophosphate (PGP). PGP reacts with phosphatidylglycerophosphatase GEP4 resulting in the release of phosphatidylglycerol (PG). PG reacts with a CDP-DG through a cardiolipin synthase resulting in the release of CL and cytidine monophosphate. Cardiolipin remodelling begins with the removal of an acyl chain to form 1-monolysocardiolipin (1-MLCL) via the lipase Cld1p. This is followed by the enzyme Taz1p transferring an acyl chain from a phospholipid (e.g. phosphatidylcholine) to reform cardiolipin.

## Reactions
1. Hydrogen Ion + Glycerone phosphate + NADPH => NADP + Glycerol 3-phosphate
2. (2E)-Hexadecenoyl-CoA + Glycerol 3-phosphate => Coenzyme A + 1-palmitoylglycerol 3-phosphate; catalysed by Glycerol-3-phosphate O-acyltransferase (GPT2, SCT1)
3. Palmityl-CoA + 1-palmitoylglycerol 3-phosphate => Coenzyme A + PA(10:0/16:0); catalysed by oleoyl-CoA: lysophosphatidate acyltransferase (LOA1, ALE1, TGL4, SLC1, TGL5)
4. Transport: PA(10:0/16:0) [Mitochondrial Outer Membrane] => PA(10:0/16:0) [Inner Membrane]; transporter: Ups1/Mdm35p heterodimer (UPS1, MDM35)
5. Transport: PA(10:0/16:0) [Endoplasmic Reticulum] => PA(10:0/16:0) [Mitochondrial Outer Membrane]; transporter: ERMES COMPLEX (MMM1, MDM12, MDM10, MDM34)
6. PA(10:0/16:0) + Cytidine triphosphate + Hydrogen Ion => CDP-DG(10:0/16:0) + Pyrophosphate; catalysed by Phosphatidate cytidylyltransferase (CDS1, TAM41); EC 2.7.7.41
7. CDP-DG(10:0/16:0) + Glycerol 3-phosphate => Cytidine monophosphate + PGP(16:0/16:0) + Hydrogen Ion; catalysed by CDP-diacylglycerol--glycerol-3-phosphate 3-phosphatidyltransferase (PGS1); EC 2.7.8.5
8. Water + PGP(16:0/16:0) => PG(16:0/16:0) + Phosphate; catalysed by Phosphatidylglycerophosphatase GEP4, mitochondrial (GEP4); EC 3.1.3.27
9. CDP-DG(18:1(9Z)/20:1(13Z)) + PG(16:0/16:0) => Cytidine monophosphate + CL(10:0/16:0/18:1(9Z)/20:1(13Z)) + Hydrogen Ion; catalysed by Cardiolipin synthase (CMP-forming) (CRD1); EC 2.7.8.41
10. CL(10:0/16:0/18:1(9Z)/20:1(13Z)) => CL(10:0/16:0/18:1(9Z)/20:1(13Z)) (the change is not specified)
11. CL(10:0/16:0/18:1(9Z)/20:1(13Z)) => 1-MLCL(0:0/10:0/16:0/18:1(9Z)); catalysed by lipase Cldp1 (CENPK1137D_3078)
12. 1-MLCL(0:0/10:0/16:0/18:1(9Z)) => 2-MLCL(10:0/16:0/18:1(9Z)/0:0)
13. 2-MLCL(10:0/16:0/18:1(9Z)/0:0) => 2-MLCL(10:0/16:0/18:1(9Z)/0:0) (the change is not specified)
14. 2-MLCL(10:0/16:0/18:1(9Z)/0:0) => CL(10:0/16:0/18:1(9Z)/20:1(13Z)); catalysed by transacylase Taz1p (CENPK1137D_1833)

## Proteins
Glycerol-3-phosphate O-acyltransferase 2 (GPT2, P36148); Glycerol-3-phosphate O-acyltransferase 1 (SCT1, P32784); acyl-CoA:lyso-phospholipid acyltransferase (ALE1, Q08548); Probable 1-acyl-sn-glycerol-3-phosphate acyltransferase (SLC1, P33333); Lipase 4 (TGL4, P36165); Lysophosphatidic acid:oleoyl-CoA acyltransferase 1 (LOA1, Q06508); Lipase 5 (TGL5, Q12043); CDP-diacylglycerol--glycerol-3-phosphate 3-phosphatidyltransferase (PGS1, P25578); Phosphatidate cytidylyltransferase, mitochondrial (TAM41, P53230); Phosphatidylglycerophosphatase GEP4, mitochondrial (GEP4, P38812); Protein UPS1, mitochondrial (UPS1, Q05776); Mitochondrial distribution and morphology protein 34 (MDM34, P53083); Phosphatidate cytidylyltransferase (CDS1, P38221); Mitochondrial distribution and morphology protein 35 (MDM35, O60200); Maintenance of mitochondrial morphology protein 1 (MMM1, P41800); Mitochondrial distribution and morphology protein 10 (MDM10, P18409); Mitochondrial distribution and morphology protein 12 (MDM12, Q92328); Cardiolipin synthase (CMP-forming) (CRD1, Q07560); lipase Cldp1 (CENPK1137D_3078, N1P9W4); transacylase Taz1p (CENPK1137D_1833, N1NWI7)

## Metabolites
(2E)-Hexadecenoyl-CoA; 1-MLCL(0:0/10:0/16:0/18:1(9Z)); 1-palmitoylglycerol 3-phosphate; 2-MLCL(10:0/16:0/18:1(9Z)/0:0); CDP-DG(10:0/16:0); CDP-DG(18:1(9Z)/20:1(13Z)); CL(10:0/16:0/18:1(9Z)/20:1(13Z)); Coenzyme A; Cytidine monophosphate; Cytidine triphosphate; Glycerol 3-phosphate; Glycerone phosphate; Hydrogen Ion; NADP; NADPH; PA(10:0/16:0); PG(16:0/16:0); PGP(16:0/16:0); Palmityl-CoA; Phosphate; Pyrophosphate; Water

## References
PMID 8196651, PMID 7961476, PMID 15210723, PMID 7476212, PMID 8789261, PMID 9169874, PMID 11544256, PMID 8196765, PMID 24374639, PMID 7608137, PMID 1332308, PMID 8972579, PMID 8203164

Pathway: Cardiolipin Biosynthesis CL(10:0/16:0/18:1(9Z)/20:1(13Z)) (SMP0004462, PW005260)